AGORA2 Bifidobacterium longum subsp longum 2 2B: Methionine and cysteine metabolism
Organism: Bifidobacterium longum subsp longum 2 2B
23 reactions and 35 genes.

- O-Acetyl-L-homoserine + Reduced thioredoxin + thiosulfate(2-) <=> Acetate + H+ + L-homocysteine + Sulfite + Oxidized thioredoxin in the cytosol. O-Acetyl-L-homoserine acetate-lyase (EC 2.5.1.49), encoded by HMPREF1315_RS02950 or HMPREF1315_RS02185. MetaNetX MNXR93985.
- S-Adenosyl-L-homocysteine + H2O <=> Adenosine + L-homocysteine in the cytosol. Adenosylhomocysteinase (EC 3.3.1.1), encoded by HMPREF1315_RS08995 or WP_007057681.1. MetaNetX MNXR578.
- L-homocysteine + L-serine => L-cystathionine + H2O in the cytosol. Cystathionine Beta-Synthase (EC 4.2.1.22), encoded by 1161745.3.822_8.peg. Rhea 10115; KEGG R01290; MetaNetX MNXR97019.
- L-cystathionine + H2O => 2-Oxobutanoate + L-cysteine + Ammonium in the cytosol. Cystathionine G-Lyase (EC 4.4.1.1), encoded by HMPREF1315_RS02975 or HMPREF1315_RS06875. Rhea 14008; KEGG R01001; MetaNetX MNXR97012.
- L-cysteine + H2O => Hydrogen sulfide + Ammonium + Pyruvate in the cytosol. Cysteine Desulfhydrase (EC 4.4.1.1), encoded by (HMPREF1315_RS06875 or HMPREF1315_RS02975) or (WP_007053275.1 or WP_007057272.1 or WP_007053280.1). MetaNetX MNXR82085.
- O-Acetyl-L-homoserine + Hydrogen sulfide => Acetate + H+ + L-homocysteine in the cytosol. O-acetylhomoserine (thiol)-lyase (EC 2.5.1.49), encoded by 1161745.3.1649.peg or 1161745.3.1814.peg. MetaNetX MNXR30666.
- 5 Methyltetrahydropteroyltri L glutamate + L-homocysteine => L-methionine + Tetrahydropteroyltri L glutamate in the cytosol. 5 methyltetrahydropteroyltriglutamate homocysteine S methyltransferase (EC 2.1.1.14), encoded by 1161745.3.1220_18.peg. MetaNetX MNXR7613.
- ATP + H2O + L-methionine => S-Adenosyl-L-methionine + phosphate + Diphosphate in the cytosol. Methionine Adenosyltransferase (EC 2.5.1.6), encoded by HMPREF1315_RS05675. Rhea 21083; KEGG R00177; MetaNetX MNXR101407.
- 5 Methyltetrahydropteroyltri L glutamate + S-Adenosyl-L-homocysteine + H+ <=> S-Adenosyl-L-methionine + Tetrahydropteroyltri L glutamate in the cytosol. Methyltransferase (EC 2.1.1.-), encoded by HMPREF1315_RS04965. MetaNetX MNXR29256.
- S-Adenosyl-L-methionine + (S)-Coclaurine <=> S-Adenosyl-L-homocysteine + H+ + (S)-N-Methylcoclaurine in the cytosol. S-adenosyl-L-methionine:(S)-coclaurine-N-methyltransferase, encoded by WP_007056947.1 or WP_007056948.1 or HMPREF1315_RS03070 or HMPREF1315_RS03065.
- S-Adenosyl-L-homocysteine + H2O <=> Adenine + S-Ribosyl-L-homocysteine in the cytosol. S-adenosylhomocysteine nucleosidase reversible (EC 3.2.2.9), encoded by HMPREF1315_RS01135 and HMPREF1315_RS01135. MetaNetX MNXR579.
- S-Ribosyl-L-homocysteine => 4,5-dihydroxy-2,3-pentanedione + L-homocysteine in the cytosol. S-ribosylhomocysteine cleavage enzyme (EC 4.4.1.21), encoded by HMPREF1315_RS06860 or WP_007051263.1. MetaNetX MNXR4623.
- L-Methionine Sulfoxide + Reduced thioredoxin <=> H2O + L-methionine + Oxidized thioredoxin in the cytosol. L-methionine-S-oxide reductase, reversible (EC 1.8.4.13, 1.8.4.14), encoded by HMPREF1315_RS07590. MetaNetX MNXR83306.
- O-Acetyl-L-serine + Hydrogen sulfide => Acetate + L-cysteine + H+ in the cytosol. cysteine synthase (EC 2.5.1.47), encoded by 1161745.3.822_8.peg. MetaNetX MNXR30965.
- O-Acetyl-L-homoserine + L-cysteine => Acetate + L-cystathionine + H+ in the cytosol. O-Acetyl-L-homoserine succinate-lyase (adding cysteine) (EC 2.5.1.48), encoded by 1161745.3.823.peg. MetaNetX MNXR79604.
- L-cystathionine + H2O => L-homocysteine + Ammonium + Pyruvate in the cytosol. cystathionine b-lyase (EC 4.4.1.8), encoded by 1161745.3.211_18.peg. MetaNetX MNXR93712.
- L-cysteine + O-Succinyl-L-homoserine <=> L-cystathionine + H+ + Succinate in the cytosol. O-succinylhomoserine lyase reversible (EC 4.2.99.9), encoded by WP_007057545.1. MetaNetX MNXR15065.
- Hydrogen sulfide + O-Succinyl-L-homoserine => H+ + L-homocysteine + Succinate in the cytosol. O-succinylhomoserine lyase (H2S), irreversible (EC 4.2.99.9), encoded by HMPREF1315_RS02185 or HMPREF1315_RS02950. MetaNetX MNXR32404.
- L-homoserine + Succinyl-CoA => CoA + O-Succinyl-L-homoserine in the cytosol. homoserine O-succinyltransferase (EC 2.3.1.46), encoded by 1161745.3.1729.peg. MetaNetX MNXR3051.
- H2O + O-Succinyl-L-homoserine => 2-Oxobutanoate + H+ + Ammonium + Succinate in the cytosol. O-succinylhomoserine lyase (elimination), encoded by WP_007057545.1.
- 3-Mercaptolactate + NAD+ <=> H+ + 3-mercaptopyruvate + NADH in the cytosol. 3-Mercaptolactate:NAD+ Oxidoreductase (EC 1.1.1.27), encoded by WP_007052533.1 or WP_007058449.1 or HMPREF1315_RS00125 or HMPREF1315_RS07905. MetaNetX MNXR69411.
- Acetyl-CoA + L-serine => O-Acetyl-L-serine + CoA in the cytosol. Serine acetyltransferase (EC 2.3.1.30), encoded by 1161745.3.2125_4.peg or 1161745.3.2126_4.peg or 1161745.3.611_4.peg. MetaNetX MNXR4808.
- L-serine => Ammonium + Pyruvate in the cytosol. L-Serine Ammonia-Lyase Ec:4.3.1.17, encoded by HMPREF1315_RS00965 and HMPREF1315_RS00965. MetaNetX MNXR84190.

Genes: HMPREF1315_RS04965, HMPREF1315_RS08995, WP_007057681.1, HMPREF1315_RS01135, 1161745.3.1649.peg, 1161745.3.1814.peg, HMPREF1315_RS02950, HMPREF1315_RS02185, WP_007056947.1, WP_007056948.1, HMPREF1315_RS03070, HMPREF1315_RS03065, HMPREF1315_RS06875, HMPREF1315_RS02975, WP_007053275.1, WP_007057272.1, WP_007053280.1, 1161745.3.822_8.peg, 1161745.3.211_18.peg, 1161745.3.1729.peg, WP_007052533.1, WP_007058449.1, HMPREF1315_RS00125, HMPREF1315_RS07905, HMPREF1315_RS05675, 1161745.3.823.peg, HMPREF1315_RS07590, 1161745.3.1220_18.peg, HMPREF1315_RS06860, WP_007051263.1, 1161745.3.2125_4.peg, 1161745.3.2126_4.peg, 1161745.3.611_4.peg, WP_007057545.1, HMPREF1315_RS00965